AGORA 1.03 Lactobacillus johnsonii NCC 533: Methionine and cysteine metabolism
Organism: Lactobacillus johnsonii NCC 533
4 reactions and 5 genes.

1. S-adenosylhomocysteine nucleosidase reversible (AHCYSNS_r), EC 3.2.2.9
   S-Adenosyl-L-homocysteine + H2O ⇌ Adenine + S-Ribosyl-L-homocysteine  (cytosol)
   Genes: 257314.11.peg.851 and 257314.11.peg.851

2. S-ribosylhomocysteine cleavage enzyme (RHCCE), EC 4.4.1.21
   S-Ribosyl-L-homocysteine → 4,5-dihydroxy-2,3-pentanedione + L-homocysteine  (cytosol)
   Genes: 257314.11.peg.1676

3. Methionine Adenosyltransferase (METAT), EC 2.5.1.6
   ATP + H2O + L-methionine → S-Adenosyl-L-methionine + phosphate + Diphosphate  (cytosol)
   Genes: 257314.11.peg.535

4. L-Serine Ammonia-Lyase Ec:4.3.1.17 (r0060)
   L-serine → Ammonium + pyruvate  (cytosol)
   Genes: 257314.11.peg.1207 and 257314.11.peg.1208

Genes: 257314.11.peg.851, 257314.11.peg.535, 257314.11.peg.1676, 257314.11.peg.1207, 257314.11.peg.1208